Pathway: One carbon pool by folate - Rhodopseudomonas sp. P1
KEGG pathway rhoe00670
Organism: Rhodopseudomonas sp. P1 (Prokaryotes > Bacteria > Alphaproteobacteria > Rhodopseudomonas)
The steps and any description are KEGG's general ones. This genome's genes are matched to them by orthology.
Only part of this genome's gene assignments is listed here.
Class: Metabolism > Metabolism of cofactors and vitamins

[Methionine degradation (module M00035, partly present)]
1. L-Methionine => S-Adenosyl-L-methionine. Orthophosphate + Diphosphate + S-Adenosyl-L-methionine <=> ATP + L-Methionine + H2O (R00177, EC 2.5.1.6). Catalysed by S-adenosylmethionine synthetase: metK (LRC39_20505).
2. S-Adenosyl-L-methionine => S-Adenosyl-L-homocysteine. Reaction R04858.
3. S-Adenosyl-L-homocysteine => L-Homocysteine. S-Adenosyl-L-homocysteine + H2O <=> Adenosine + L-Homocysteine (R00192, EC 3.13.2.1). Catalysed by adenosylhomocysteinase: ahcY (LRC39_20500).
4. L-Serine + L-Homocysteine => L-Cystathionine. Reaction R01290.

[Further reactions]
  5,10-Methylenetetrahydrofolate <=> 5,10-Methenyltetrahydrofolate. 5,10-Methylenetetrahydrofolate + NADP+ <=> 5,10-Methenyltetrahydrofolate + NADPH (R01220, EC 1.5.1.5). Catalysed by methylenetetrahydrofolate dehydrogenase (NADP+) / methenyltetrahydrofolate cyclohydrolase: folD (LRC39_02115).
  5,10-Methenyltetrahydrofolate <=> 10-Formyltetrahydrofolate. 5,10-Methenyltetrahydrofolate + H2O <=> 10-Formyltetrahydrofolate + H+ (R01655, EC 3.5.4.9). Catalysed by methylenetetrahydrofolate dehydrogenase (NADP+) / methenyltetrahydrofolate cyclohydrolase: folD.
  5-Methyltetrahydrofolate <=> Tetrahydrofolate. 5-Methyltetrahydrofolate + L-Homocysteine <=> Tetrahydrofolate + L-Methionine (R00946, EC 2.1.1.13). Catalysed by 5-methyltetrahydrofolate--homocysteine methyltransferase: metH (LRC39_19005).
  Tetrahydrofolate <=> 5,10-Methylenetetrahydrofolate. [Protein]-S8-aminomethyldihydrolipoyllysine + Tetrahydrofolate <=> Dihydrolipoylprotein + 5,10-Methylenetetrahydrofolate + Ammonia (R04125, EC 2.1.2.10). Catalysed by glycine cleavage system T protein (aminomethyltransferase): gcvT (LRC39_19710).
  5,10-Methylenetetrahydrofolate => 5-Methyltetrahydrofolate. 5-Methyltetrahydrofolate + NAD+ <=> 5,10-Methylenetetrahydrofolate + NADH + H+ (R07168, EC 1.5.1.54). Catalysed by methylenetetrahydrofolate reductase (NADH): metF (LRC39_18995).
  5,10-Methenyltetrahydrofolate => Folinic acid. Folinic acid <=> 5,10-Methenyltetrahydrofolate + H2O (R02300, EC 2.1.2.10). Catalysed by glycine cleavage system T protein (aminomethyltransferase): gcvT.
  5,10-Methenyltetrahydrofolate => Tetrahydrofolate. 5'-Phosphoribosylglycinamide + 5,10-Methenyltetrahydrofolate + H2O <=> 5'-Phosphoribosyl-N-formylglycinamide + Tetrahydrofolate (R04326, EC 2.1.2.2). Catalysed by phosphoribosylglycinamide formyltransferase 1: purN (LRC39_15655).
  10-Formyltetrahydrofolate => Tetrahydrofolate. 10-Formyltetrahydrofolate + H2O <=> Formate + Tetrahydrofolate (R00944, EC 3.5.1.10). Catalysed by formyltetrahydrofolate deformylase: purU (LRC39_20590).
  10-Formyltetrahydrofolate <=> Tetrahydrofolate. 10-Formyltetrahydrofolate + 5'-Phosphoribosylglycinamide <=> Tetrahydrofolate + 5'-Phosphoribosyl-N-formylglycinamide (R04325, EC 2.1.2.2). Catalysed by phosphoribosylglycinamide formyltransferase 1: purN.
  10-Formyltetrahydrofolate <=> Tetrahydrofolate. 10-Formyltetrahydrofolate + 1-(5'-Phosphoribosyl)-5-amino-4-imidazolecarboxamide <=> Tetrahydrofolate + 1-(5'-Phosphoribosyl)-5-formamido-4-imidazolecarboxamide (R04560, EC 2.1.2.3). Catalysed by phosphoribosylaminoimidazolecarboxamide formyltransferase / IMP cyclohydrolase: purH (LRC39_00150).

[Other genes on the map]
  gcvP (LRC39_19720): glycine cleavage system P protein (glycine dehydrogenase) [K00281; EC 1.4.4.2]
  lpdA (LRC39_00920): dihydrolipoyl dehydrogenase [K00382; EC 1.8.1.4]
  lpdA (LRC39_14415): dihydrolipoyl dehydrogenase [K00382; EC 1.8.1.4]
  gcvH (LRC39_19715): glycine cleavage system H protein [K02437]

[Modules complete in this genome]
  Glycine cleavage system (M00621)
